# Cardiolipin Biosynthesis CL(a-13:0/21:0/a-21:0/22:0) (SMP0252927)

Organism: Homo sapiens
Category: Metabolite Pathway / Metabolic

## Summary
Cardiolipin (CL) is an important component of the inner mitochondrial membrane where it constitutes about 20% of the total lipid composition. It is essential for the optimal function of numerous enzymes that are involved in mitochondrial energy metabolism (Wikipedia). Cardiolipin biosynthesis occurs mainly in the mitochondria, but there also exists an alternative synthesis route for CDP-diacylglycerol that takes place in the endoplasmic reticulum. This second route may supplement this pathway. All membrane-localized enzymes are coloured dark green in the image. First, dihydroxyacetone phosphate (or glycerone phosphate) from glycolysis is used by the cytosolic enzyme glycerol-3-phosphate dehydrogenase [NAD(+)] to synthesize sn-glycerol 3-phosphate. Second, the mitochondrial outer membrane enzyme glycerol-3-phosphate acyltransferase esterifies an acyl-group to the sn-1 position of sn-glycerol 3-phosphate to form 1-acyl-sn-glycerol 3-phosphate (lysophosphatidic acid or LPA). Third, the enzyme 1-acyl-sn-glycerol-3-phosphate acyltransferase converts LPA into phosphatidic acid (PA or 1,2-diacyl-sn-glycerol 3-phosphate) by esterifying an acyl-group to the sn-2 position of the glycerol backbone. PA is then transferred to the inner mitochondrial membrane to continue cardiolipin synthesis. Fourth, magnesium-dependent phosphatidate cytidylyltransferase catalyzes the conversion of PA into CDP-diacylglycerol. Fifth, CDP-diacylglycerol--glycerol-3-phosphate 3-phosphatidyltransferase synthesizes phosphatidylglycerophosphate (PGP). Sixth, phosphatidylglycerophosphatase and protein-tyrosine phosphatase dephosphorylates PGP to form phosphatidylglycerol (PG). Last, cardiolipin synthase catalyzes the synthesis of cardiolipin by transferring a phosphatidyl group from a second CDP-diacylglycerol to PG. It requires a divalent metal cation cofactor.

## Reactions among these elements
1. Dihydroxyacetone phosphate + NADH => Glycerol 3-phosphate + NAD; enzyme: Glycerol-3-phosphate dehydrogenase [NAD(+)], cytoplasmic (GPD1)
2. Anteisotridecanoyl-CoA + Glycerol 3-phosphate => Coenzyme A + LysoPA(a-13:0/0:0); enzyme: Glycerol-3-phosphate acyltransferase (GPAM)

## Proteins
Glycerol-3-phosphate dehydrogenase [NAD(+)], cytoplasmic (GPD1, P21695); 1-Acyl-sn-glycerol-3-phosphate acyltransferase epsilon (AGPAT5, Q9NUQ2); Phosphatidate cytidylyltransferase 2 (CDS2, O95674); CDP-diacylglycerol--glycerol-3-phosphate 3-phosphatidyltransferase, mitochondrial (PGS1, Q32NB8); Phosphatidylglycerophosphatase and protein-tyrosine phosphatase 1 (PTPMT1, Q8WUK0); Cardiolipin synthase (CRLS1, Q9UJA2); Glycerol-3-phosphate acyltransferase

## Genes in the diagram
GPAM

## Metabolites
Anteisotridecanoyl-CoA; Coenzyme A; Cytidine monophosphate; Cytidine triphosphate; Dihydroxyacetone phosphate; Glycerol 3-phosphate; Heneicosanoyl-CoA; Hydrogen Ion; LysoPA(a-13:0/0:0); NAD; NADH; PG(16:0/16:0); Phosphate; Pyrophosphate; Water

## References
PMID 16678169, PMID 21173190, PMID 22409430, PMID 16460752, PMID 24549054, PMID 7772607, PMID 14702039, PMID 17974005